TCA cycle III (animals) in an organism or community that the file does not name
Subsystem of filtered-Reactions.tbl (DriesClose/Validation-PaRMMoSaHN), a genome-scale metabolic model of an organism or community that the file does not name. It holds 9 reactions and 3 genes.

- H2O + Acetyl-CoA + Oxaloacetate -> H+ + CoA + Citrate in the cytosol. acetyl-CoA:oxaloacetate C-acetyltransferase (thioester-hydrolysing) (EC 2.3.3.3, 2.3.3.16, 2.3.3.1, 4.1.3.7), encoded by OCPOBL_08480.
- Citrate <-> Isocitrate in the cytosol. citrate hydroxymutase (EC 4.2.1.3, 4.2.1.4), encoded by OCPOBL_16570.
- Isocitrate <-> H2O + cis-Aconitate in the cytosol. isocitrate hydro-lyase (cis-aconitate-forming) (EC 4.2.1.3, 4.2.1.4), encoded by OCPOBL_16570.
- Citrate <-> H2O + cis-Aconitate in the cytosol. citrate hydro-lyase (cis-aconitate-forming) (EC 4.2.1.3, 4.2.1.4), encoded by OCPOBL_16570.
- D-threo-Isocitric acid <-> H2O + cis-Aconitate in the cytosol. isocitrate hydro-lyase (cis-aconitate-forming) (EC 4.2.1.3, 4.2.1.4), encoded by OCPOBL_16570.
- D-erythro-Isocitric acid <-> H2O + cis-Aconitate in the cytosol. isocitrate hydro-lyase (cis-aconitate-forming) (EC 4.2.1.3, 4.2.1.4), encoded by OCPOBL_16570.
- Citrate <-> D-threo-Isocitric acid in the cytosol. citrate hydroxymutase (EC 4.2.1.3, 4.2.1.4), encoded by OCPOBL_16570.
- Citrate <-> D-erythro-Isocitric acid in the cytosol. citrate hydroxymutase (EC 4.2.1.3, 4.2.1.4), encoded by OCPOBL_16570.
- L-Malate <-> H2O + Fumarate in the cytosol. (S)-malate hydro-lyase (fumarate-forming) (EC 4.2.1.2), encoded by OCPOBL_10285.